One subsystem of AGORA2 Haemophilus parainfluenzae T3T1, a genome-scale metabolic model of Haemophilus parainfluenzae T3T1, version 2.01: 9 reactions and 10 genes.
Reactions are grouped by the subsystem they have in other AGORA2 strains.

1. Alanine Racemase, EC 5.1.1.1
   L-alanine <=> D-alanine  (cytoplasm)
   Genes: 862965.3.1505.peg
   Rhea 20252; KEGG R00401; MetaNetX MNXR95693

2. D-alanine--D-alanine ligase (EC 6.3.2.4)
   2 D-alanine + ATP => ADP + D-Alanyl-D-alanine + proton + hydrogenphosphate  (cytoplasm)
   MetaNetX MNXR614

3. Argininosuccinate Lyase, EC 4.3.2.1
   N(omega)-(L-Arginino)succinate <=> L-arginine + Fumarate  (cytoplasm)
   Genes: 862965.3.202_26.peg or 862965.3.770_25.peg
   Rhea 24023; KEGG R01086; MetaNetX MNXR95948

4. Argininosuccinate Synthase, EC 6.3.4.5
   L-aspartate + ATP + L-citrulline => AMP + N(omega)-(L-Arginino)succinate + proton + Diphosphate  (cytoplasm)
   Genes: 862965.3.1908_23.peg
   Rhea 10935; KEGG R01954; MetaNetX MNXR95949

5. asparagine synthetase, EC 6.3.1.1
   L-aspartate + ATP + Ammonium => AMP + L-asparagine + proton + Diphosphate  (cytoplasm)
   Genes: 862965.3.765.peg
   MetaNetX MNXR81756

6. L Aspartate ammonia ligase ADP forming
   L-aspartate + ATP + Ammonium <=> ADP + L-asparagine + proton + hydrogenphosphate  (cytoplasm)
   Genes: g.3441.peg.1161
   MetaNetX MNXR93660

7. L-Asparagine Amidohydrolase / Cyanoamino Acid Metabolism / Nitrogen Metabolism Ec:3.5.1.1 Ec:3.5.1.38
   L-asparagine + Water => L-aspartate + Ammonium  (cytoplasm)
   Genes: 862965.3.622_15.peg
   MetaNetX MNXR81754

8. L-aspartase, EC 4.3.1.1
   L-aspartate => Fumarate + Ammonium  (cytoplasm)
   Genes: 862965.3.peg.1134 or 862965.3.peg.1462
   Rhea 16604; KEGG R00490; MetaNetX MNXR96099

9. Aspartate Transaminase, EC 2.6.1.1
   2-Oxoglutarate + L-aspartate <=> L-glutamate + Oxaloacetate  (cytoplasm)
   Genes: 862965.3.1663.peg
   Rhea 21827; KEGG R00355; MetaNetX MNXR96079

Subsystem: Alanine and aspartate metabolism